One subsystem of 2702.446 (emmamglass/bacterialvaginosis_interactions), a genome-scale metabolic model of Gardnerella vaginalis: 34 reactions and 34 genes.
The model file names no subsystems; reactions are grouped by the subsystem or pathway that their identifiers have in BiGG, VMH, KEGG or MetaCyc, so a group may be only a fragment of its pathway.
The model names genes by KEGG entries, such as gva:HMPREF0424_0918. These are probably homologs, not this organism's own genes.

1. CARBPSYN-RXN, EC 6.3.5.5
   L-Glutamine + H2O + 2 ATP + H2CO3 -> L-Glutamate + Carbamoylphosphate + 2 ADP + Phosphate + 2 H+  (cytosol)
   Genes: gva:HMPREF0424_0918 or gva:HMPREF0424_0917 or haxi:HAALTHF_04080n

2. ASPCARBTRANS-RXN, EC 2.1.3.2
   L-Aspartate + Carbamoylphosphate -> N-Carbamoyl-L-aspartate + Phosphate + H+  (cytosol)
   Genes: gva:HMPREF0424_0927

3. Dihydroorotase, EC 3.5.2.3
   H+ + N-Carbamoyl-L-aspartate <-> H2O + S-Dihydroorotate  (cytosol)
   Genes: gva:HMPREF0424_0926

4. (S)-dihydroorotate:quinone oxidoreductase, EC 1.3.5.2
   S-Dihydroorotate + Chinone <-> Orotate + Quinol  (cytosol)
   Genes: gva:HMPREF0424_0305

5. OPRT, EC 2.4.2.10
   Orotidylic acid + PPi + H+ <-> PRPP + Orotate  (cytosol)
   Genes: bla:BLA_0674 or gva:HMPREF0424_0921

6. UMP diphosphorylase, EC 2.4.2.9
   Uracil + PRPP -> UMP + PPi + H+  (cytosol)
   Genes: gva:HMPREF0424_0079

7. Ump Kinase, EC 2.7.4.14, 2.7.4.22, 2.7.4.4
   ATP + H+ + UMP <-> ADP + UDP  (cytosol)
   Genes: ske:Sked_19860 or gva:HMPREF0424_0807

8. Rxnqt-4150, EC 3.1.3.5
   H2O + UMP -> Phosphate + Uridine  (cytosol)
   Genes: bana:BARAN1_0251

9. Uridine:Phosphate Alpha-D-Ribosyltransferase, EC 2.4.2.2, 2.4.2.3
   Uridine + Phosphate <-> Uracil + Ribose 1-phosphate  (cytosol)
   Genes: psyt:DSAG12_03462

10. deoxyuridine:orthophosphate 2-deoxy-D-ribosyltransferase, EC 2.4.2.1, 2.4.2.23, 2.4.2.3
   Deoxyuridine + Phosphate <-> deoxyribose-1-phosphate + Uracil  (cytosol)
   Genes: psyt:DSAG12_03462

11. (S)-Dihydroorotate:Nad+ Oxidoreductase, EC 1.3.1.14, 1.3.3.2
   NAD + S-Dihydroorotate <-> NADH + H+ + Orotate  (cytosol)
   Genes: gva:HMPREF0424_0923

12. Cytidylate Kinase, EC 2.7.4.14, 2.7.4.25
   CMP + ATP + H+ <-> ADP + CDP  (cytosol)
   Genes: ske:Sked_19860

13. 2'-Deoxycytidine diphosphate:oxidized-thioredoxin 2'-oxidoreductase, EC 1.17.4.1
   CDP + trdrd <-> dCDP + H2O + trdox  (cytosol)
   Genes: gva:HMPREF0424_0176 or jpo:G7058_09485 or gva:HMPREF0424_0177 or kcr:Kcr_0134

14. Cytidylate Kinase, EC 2.7.4.14, 2.7.4.25
   dCMP + ATP + H+ <-> ADP + dCDP  (cytosol)
   Genes: ske:Sked_19860

15. Thioredoxin Reductase (Nadph), EC 1.6.4.5, 1.8.1.9
   trdox + NADPH + H+ <-> trdrd + NADP  (cytosol)
   Genes: gva:HMPREF0424_0054 or myv:G155_14230 or sfu:Sfum_3874 or ffa:FFWV33_10370

16. 2'-Deoxyuridine 5'-diphosphate:oxidized-thioredoxin, EC 1.17.4.1
   UDP + trdrd <-> dUDP + H2O + trdox  (cytosol)
   Genes: gva:HMPREF0424_0176 or jpo:G7058_09485 or gva:HMPREF0424_0177 or kcr:Kcr_0134

17. ATP:dUMP phosphotransferase, EC 2.7.4.4, 2.7.4.9
   ATP + H+ + dUMP <-> ADP + dUDP  (cytosol)
   Genes: gva:HMPREF0424_1272

18. Atp:Dudp Phosphotransferase, EC 2.7.4.6
   ATP + dUDP <-> ADP + dUTP  (cytosol)

19. Dutp Pyrophosphatase, EC 3.6.1.19, 3.6.1.23
   dUTP + H2O -> dUMP + PPi + 2 H+  (cytosol)
   Genes: cst:CLOST_0588 or gva:HMPREF0424_0703 or gva:HMPREF0424_0340

20. 5'-Nucleotidase (Dump), EC 3.1.3.5
   H2O + dUMP -> Phosphate + Deoxyuridine  (cytosol)
   Genes: bana:BARAN1_0251

21. 5,10-Methylenetetrahydrofolate:dUMP C-methyltransferase, EC 2.1.1.45
   5-10-Methylenetetrahydrofolate + dUMP -> dTMP + Dihydrofolate  (cytosol)
   Genes: gva:HMPREF0424_0404

22. Thymidylate Kinase, EC 2.7.4.12, 2.7.4.13, 2.7.4.9
   dTMP + ATP + H+ <-> dTDP + ADP  (cytosol)
   Genes: gva:HMPREF0424_1272

23. Atp:Dtdp Phosphotransferase, EC 2.7.4.6
   ATP + dTDP <-> TTP + ADP  (cytosol)

24. 5'-nucleotidase (dTMP), EC 3.1.3.35, 3.1.3.5
   H2O + dTMP -> Thymidine + Phosphate  (cytosol)
   Genes: bana:BARAN1_0251

25. Dctp Deaminase, EC 3.5.4.13
   dCTP + H2O + H+ <-> NH3 + dUTP  (cytosol)
   Genes: gva:HMPREF0424_1348

26. ATP:pseudouridine 5'-phosphotransferase, EC 2.7.1.83
   Pseudouridine + ATP <-> Pseudouridine 5'-phosphate + ADP + H+  (cytosol)
   Genes: gva:HMPREF0424_0317

27. P1,P4-Bis(5'-Uridyl)-Tetraphosphate Uridylohydrolase, EC 3.6.1.17
   UppppU + H2O -> UTP + H+ + UMP  (cytosol)
   Genes: pas:Pars_2202

28. CTP aminohydrolase, EC 3.5.4.13
   H2O + CTP + H+ <-> NH3 + UTP  (cytosol)
   Genes: gva:HMPREF0424_1348

29. CTP synthase, EC 6.3.4.2
   H2O + ATP + L-Glutamine + UTP -> ADP + Phosphate + L-Glutamate + CTP + 2 H+  (cytosol)
   Genes: gva:HMPREF0424_0382

30. Utp:Ammonia Ligase (Adp-Forming), EC 6.3.4.2
   ATP + NH3 + UTP -> ADP + Phosphate + CTP + 2 H+  (cytosol)
   Genes: gva:HMPREF0424_0382

31. ODCase, EC 4.1.1.23
   H+ + Orotidylic acid -> CO2 + UMP  (cytosol)
   Genes: gva:HMPREF0424_0916 or gva:HMPREF0424_0925

32. 5'-Nucleotidase (Dcmp), EC 3.1.3.-, 3.1.3.5
   H2O + dCMP -> Deoxycytidine + Phosphate  (cytosol)
   Genes: bana:BARAN1_0251

33. Cytidine-5'-Monophosphate Phosphohydrolase, EC 3.1.3.5, 3.1.3.91
   H2O + CMP -> Cytidine + Phosphate  (cytosol)
   Genes: bana:BARAN1_0251

34. Cytidine-5'-Monophosphate Phosphoribohydrolase, EC 3.2.2.10
   H2O + CMP <-> Cytosine + alpha-D-Ribose 5-phosphate  (cytosol)
   Genes: xpo:XPG1_2741

Subsystem: Pyrimidine metabolism